One subsystem of 553207.3 (emmamglass/ProbioticsAndWomensHealth), a genome-scale metabolic model of Corynebacterium matruchotii ATCC 14266: 74 reactions and 77 genes.
The model file names no subsystems; reactions are grouped by the subsystem or pathway that their identifiers have in BiGG, VMH, KEGG or MetaCyc, so a group may be only a fragment of its pathway.
Gene identifiers with a prefix, such as abt:ABED_0456, appear to be sequence matches in KEGG and can belong to other species.

1. 3.6.4.9-RXN, EC 3.6.1.15, 3.6.1.3, 3.6.1.5
   H2O + ATP -> ADP + Phosphate + H+  (cytosol)
   Genes: abt:ABED_0456 or cun:Cul210932_2239 or maqu:Maq22A_1p30470 or aori:SD37_16470 or saf:SULAZ_1426

2. Amp Phosphoribohydrolase, EC 3.2.2.4
   H2O + AMP <-> alpha-D-Ribose 5-phosphate + Adenine  (cytosol)
   Genes: cmv:CMUST_00395 or pmul:DR93_1255

3. ADENPRIBOSYLTRAN-RXN, EC 2.4.2.7, 2.4.2.8
   PRPP + Adenine -> PPi + AMP + H+  (cytosol)
   Genes: syf:Synpcc7942_2454 or cmv:CMUST_13405 or cue:CULC0102_1394

4. N-Ribosyladenine Ribohydrolase, EC 3.2.2.1, 3.2.2.7
   H2O + Adenosine <-> Adenine + beta-D-Ribofuranose  (cytosol)
   Genes: cvt:B843_05465 or cgk:CGERO_06640 or chn:A605_10090

5. Inosinase, EC 3.2.2.1, 3.2.2.2
   H2O + Inosine <-> HYXN + beta-D-Ribofuranose  (cytosol)
   Genes: cvt:B843_05465 or cgk:CGERO_06640 or chn:A605_10090

6. Hypoxanthine Phosphoribosyltransferase, EC 2.4.2.8
   PRPP + HYXN -> PPi + H+ + IMP  (cytosol)
   Genes: cmv:CMUST_13405

7. 5'-AMP nucleotidase, EC 3.1.3.5, 3.1.3.99
   H2O + IMP <-> Inosine + Phosphate  (cytosol)
   Genes: ibu:IB211_02952c or bana:BARAN1_0251

8. Adenosine Deaminase, EC 3.5.4.4
   H2O + H+ + Adenosine <-> NH3 + Inosine  (cytosol)
   Genes: cku:UL82_02205

9. IMP dehydrogenase, EC 1.1.1.205
   H2O + NAD + IMP <-> NADH + H+ + XMP  (cytosol)
   Genes: cmv:CMUST_02850 or cmv:CMUST_02840

10. Gmp Synthetase, EC 6.3.4.1, 6.3.5.2
   ATP + NH3 + XMP -> PPi + AMP + 3 H+ + GMP  (cytosol)
   Genes: cmv:CMUST_08290 or cdo:CDOO_07505 or cmv:CMUST_02905

11. 5'-AMP nucleotidase, EC 3.1.3.5
   H2O + GMP <-> Phosphate + Guanosine  (cytosol)
   Genes: ibu:IB211_02952c or bana:BARAN1_0251

12. Guanosine ribohydrolase, EC 3.2.2.1
   H2O + Guanosine <-> Guanine + beta-D-Ribofuranose  (cytosol)
   Genes: cvt:B843_05465 or cgk:CGERO_06640 or chn:A605_10090

13. Diphosphate 5-Phospho-Alpha-D-Ribosyltransferase, EC 2.4.2.22, 2.4.2.7, 2.4.2.8
   Guanine + PRPP -> PPi + H+ + GMP  (cytosol)
   Genes: syf:Synpcc7942_2454 or cmv:CMUST_13405 or cue:CULC0102_1394

14. Guanylate Kinase, EC 2.7.4.8
   ATP + H+ + GMP <-> ADP + GDP  (cytosol)
   Genes: cus:CulFRC11_1208 or plak:A1s21155_03550 or aac:Aaci_0066

15. Guanine Deaminase, EC 3.5.4.3
   H2O + H+ + Guanine -> NH3 + XAN  (cytosol)
   Genes: rru:Rru_A0650

16. RXN0-363, EC 3.2.2.1, 3.2.2.8
   H2O + Xanthosine <-> XAN + D-Ribose  (cytosol)
   Genes: cvt:B843_05465 or cgk:CGERO_06640 or chn:A605_10090

17. Xmp:Pyrophosphate Phosphoribosyltransferase, EC 2.4.2.22, 2.4.2.8
   PRPP + XAN -> PPi + H+ + XMP  (cytosol)
   Genes: cmv:CMUST_13405

18. GMP synthase, EC 6.3.5.2
   H2O + ATP + L-Glutamine + XMP -> PPi + AMP + L-Glutamate + 3 H+ + GMP  (cytosol)
   Genes: cmv:CMUST_08290 or cdo:CDOO_07505 or cmv:CMUST_02905

19. Xanthosine 5'-Phosphate Phosphohydrolase, EC 3.1.3.5
   H2O + XMP -> Xanthosine + Phosphate  (cytosol)
   Genes: ibu:IB211_02952c or bana:BARAN1_0251

20. ADENYLOSUCCINATE-SYNTHASE-RXN, EC 6.3.4.4
   GTP + L-Aspartate + IMP -> Phosphate + GDP + 2 H+ + Adenylosuccinate  (cytosol)
   Genes: cku:UL82_09395

21. 6-N-(1,2-dicarboxyethyl)AMP AMP-lyase, EC 4.3.2.2
   Adenylosuccinate <-> AMP + Fumarate  (cytosol)
   Genes: cdz:CD31A_1925

22. 6-N-(1,2-Dicarboxyethyl)Amp Amp-Lyase, EC 4.3.2.2
   SAICAR <-> Fumarate + AICAR  (cytosol)
   Genes: cdz:CD31A_1925

23. 10-Formyltetrahydrofolate:5'-phosphoribosyl-5-amino-4-, EC 2.1.2.3
   10-Formyltetrahydrofolate + AICAR <-> FAICAR + Tetrahydrofolate  (cytosol)
   Genes: cdd:CDCE8392_0751

24. Phosphoribosylglycinamide Formyltransferase, EC 2.1.2.2
   10-Formyltetrahydrofolate + GAR <-> H+ + Tetrahydrofolate + N-Formyl-GAR  (cytosol)
   Genes: sgi:SGRAN_2976 or cmv:CMUST_04900 or cmv:CMUST_13590

25. Phosphoribosylformylglycinamidine Synthase, EC 6.3.5.3
   H2O + ATP + L-Glutamine + N-Formyl-GAR -> 5'-Phosphoribosylformylglycinamidine + ADP + Phosphate + L-Glutamate + H+  (cytosol)
   Genes: opr:Ocepr_0685 or tnr:Thena_1233

26. Phosphoribosylformylglycinamidine Cyclo-Ligase, EC 6.3.3.1
   ATP + 5'-Phosphoribosylformylglycinamidine <-> ADP + Phosphate + H+ + AIR  (cytosol)
   Genes: cmv:CMUST_12950

27. 5-Amino-1-(5-Phospho-D-Ribosyl)Imidazole:Carbon-Dioxide Ligase (Adp-Forming), EC 6.3.4.18
   AIR + ATP + H2CO3 -> 5-phosphoribosyl-5-carboxyaminoimidazole + ADP + Phosphate + 2 H+  (cytosol)
   Genes: cvt:B843_02960

28. IMP 1,2-hydrolase (decyclizing), EC 2.1.2.3, 3.5.4.10
   FAICAR -> H2O + IMP  (cytosol)
   Genes: cdd:CDCE8392_0751

29. Atp:Damp Phosphotransferase, EC 2.7.4.11, 2.7.4.3
   dAMP + ATP + H+ <-> dADP + ADP  (cytosol)
   Genes: cvt:B843_02420

30. 2'-Deoxyadenosine 5'-diphosphate:oxidized-thioredoxin, EC 1.17.4.1
   ADP + trdrd <-> H2O + dADP + trdox  (cytosol)
   Genes: cmv:CMUST_12570 or mkr:MKOR_38700 or cmv:CMUST_12580 or pzi:CWO85_01355

31. dATP:pyruvate 2-O-phosphotransferase, EC 2.7.1.40
   Phosphoenolpyruvate + H+ + dADP <-> dATP + Pyruvate  (cytosol)
   Genes: cmv:CMUST_10320

32. GTP:pyruvate 2-O-phosphotransferase, EC 2.7.1.40
   GDP + Phosphoenolpyruvate + H+ <-> Pyruvate + GTP  (cytosol)
   Genes: cmv:CMUST_10320

33. dATP:pyruvate O2-phosphotransferase, EC 2.7.1.40
   Phosphoenolpyruvate + H+ + dGDP <-> Pyruvate + dGTP  (cytosol)
   Genes: cmv:CMUST_10320

34. 2'-Deoxyguanosine 5'-triphosphate diphosphohydrolase, EC 3.6.1.-, 3.6.1.19
   dGTP + H2O -> dGMP + PPi + 2 H+  (cytosol)
   Genes: cst:CLOST_0588 or cdh:CDB402_1715 or csx:CSING_04955

35. 2'-Deoxyguanosine 5'-monophosphate phosphohydrolase, EC 3.1.3.5
   H2O + dGMP -> Deoxyguanosine + Phosphate  (cytosol)
   Genes: ibu:IB211_02952c or bana:BARAN1_0251

36. dGTP triphosphohydrolase, EC 3.1.5.1
   H2O + dGTP <-> Deoxyguanosine + H+ + Triphosphate  (cytosol)
   Genes: cmv:CMUST_11450

37. Dgmp Phosphotransferase, EC 2.7.4.12, 2.7.4.8
   ATP + H+ + dGMP <-> dGDP + ADP  (cytosol)
   Genes: cus:CulFRC11_1208 or plak:A1s21155_03550 or aac:Aaci_0066

38. 2'-Deoxyguanosine 5'-diphosphate:oxidized-thioredoxin, EC 1.17.4.1
   GDP + trdrd <-> H2O + dGDP + trdox  (cytosol)
   Genes: cmv:CMUST_12570 or mkr:MKOR_38700 or cmv:CMUST_12580 or pzi:CWO85_01355

39. Dgdp Phosphotransferase, EC 2.7.4.6
   ATP + dGDP <-> ADP + dGTP  (cytosol)
   Genes: cvt:B843_09880

40. Dadp Phosphotransferase, EC 2.7.4.6
   ATP + dADP <-> ADP + dATP  (cytosol)
   Genes: cvt:B843_09880

41. Adenylokinase, EC 2.7.4.3
   ATP + AMP + H+ <-> 2 ADP  (cytosol)
   Genes: cvt:B843_02420

42. P1,P4-Bis(5'-nucleosyl)-tetraphosphate nucleotidohydrolase, EC 3.6.1.17
   XppppX + H2O -> XMP + XTP + H+  (cytosol)
   Genes: tth:TT_C1859 or cpau:EHF44_10220

43. XTP pyrophosphohydrolase, EC 3.6.1.-, 3.6.1.19, 3.6.1.66
   XTP + H2O -> PPi + 2 H+ + XMP  (cytosol)
   Genes: cst:CLOST_0588 or cdh:CDB402_1715 or csx:CSING_04955

44. Bis(5'-Nucleosyl)-Tetraphosphatase (Asymmetrical), EC 3.6.1.17
   GppppG + H2O -> GTP + GMP + H+  (cytosol)
   Genes: tth:TT_C1859 or cpau:EHF44_10220

45. Sulfate Adenylyltransferase, EC 2.7.7.4
   APS + PPi -> Sulfate + ATP  (cytosol)
   Genes: brc:BCCGELA001_32535 or rpc:RPC_4017 or cvt:B843_11820 or spc:Sputcn32_3042 or ipo:Ilyop_2848 or xau:Xaut_1400 or bbt:BBta_6984 or cef:CE2641

46. Adenylylsulfate Kinase, EC 2.7.1.25
   ATP + APS <-> 3-phosphoadenylylsulfate + ADP + H+  (cytosol)
   Genes: brc:BCCGELA001_32535 or rpc:RPC_4017 or ipo:Ilyop_2848 or xau:Xaut_1400 or bbt:BBta_6984

47. Adenylate Cyclase, Nucleus, EC 4.6.1.1
   ATP -> cAMP + PPi + H+  (cytosol)
   Genes: cmv:CMUST_01010 or fre:Franean1_6440 or aba:Acid345_2395 or bof:FQV39_14950 or ter:Tery_3412 or samy:DB32_004509

48. Guanylate Cyclase, Nucleus, EC 4.6.1.1, 4.6.1.2
   GTP -> cGMP + PPi + H+  (cytosol)
   Genes: cmv:CMUST_01010 or fre:Franean1_6440 or aba:Acid345_2395 or bof:FQV39_14950 or ter:Tery_3412 or samy:DB32_004509

49. Gtp Diphosphokinase, EC 2.7.6.5
   ATP + GTP <-> Guanosine 5'-triphosphate,3'-diphosphate + AMP + 2 H+  (cytosol)
   Genes: csh:Closa_3848 or cmv:CMUST_08720 or artp:E5206_06395

50. Guanosine-5'-Triphosphate,3'-Diphosphate Pyrophosphatase, EC 3.6.1.11, 3.6.1.40
   H2O + Guanosine 5'-triphosphate,3'-diphosphate -> Phosphate + H+ + Guanosine 3',5'-bis(diphosphate)  (cytosol)
   Genes: ckp:ckrop_0553 or cmv:CMUST_05480 or cmv:CMUST_01640

51. Guanosine-3',5'-bis(diphosphate) 3'-pyrophosphohydrolase, EC 3.1.7.2
   Guanosine 3',5'-bis(diphosphate) + H2O -> GDP + PPi  (cytosol)
   Genes: csh:Closa_3848 or cmv:CMUST_08720

52. APS:ATP adenylyltransferase, EC 2.7.7.53
   ATP + APS -> Sulfate + H+ + AppppA  (cytosol)
   Genes: cmv:CMUST_08810 or mmal:CKJ54_13250

53. P1,P4-Bis(5'-Adenosyl)-Tetraphosphate Adenylohydrolase, EC 3.6.1.17, 3.6.1.61
   AppppA + H2O <-> ATP + AMP + H+  (cytosol)
   Genes: tth:TT_C1859 or cpau:EHF44_10220

54. ADP:ATP adenylyltransferase, EC 2.7.7.53
   ATP + ADP -> Phosphate + H+ + AppppA  (cytosol)
   Genes: cmv:CMUST_08810 or mmal:CKJ54_13250

55. GTP diphosphohydrolase (diphosphate-forming), EC 3.6.1.19, 3.6.1.8
   H2O + GTP -> PPi + 2 H+ + GMP  (cytosol)
   Genes: cst:CLOST_0588 or cdh:CDB402_1715 or csx:CSING_04955

56. 1-(5'-Phosphoribosyl)-5-Amino-4-Imidazolecarboxamide:Pyrophosphate Phosphoribosyltransferase, EC 2.4.2.7
   5-Amino-4-imidazolecarboxyamide + PRPP -> AICAR + PPi + H+  (cytosol)
   Genes: syf:Synpcc7942_2454 or cue:CULC0102_1394

57. 2',3'-Cyclic GMP 3'-nucleotidohydrolase, EC 3.1.4.16
   2',3'-Cyclic GMP + H2O <-> Gp + H+  (cytosol)
   Genes: ibu:IB211_02952c

58. 3'-nucleotidase (GMP), EC 3.1.3.6
   H2O + Gp -> Guanosine + Phosphate  (cytosol)
   Genes: ibu:IB211_02952c

59. 2',3'-Cyclic AMP 3'-nucleotidohydrolase, EC 3.1.4.16
   2',3'-Cyclic AMP + H2O <-> 3'-AMP + H+  (cytosol)
   Genes: ibu:IB211_02952c

60. 3'-Adenosine monophosphate phosphohydrolase, EC 3.1.3.6
   H2O + 3'-AMP -> Phosphate + Adenosine  (cytosol)
   Genes: ibu:IB211_02952c

61. 5'-Nucleotidase, EC 3.1.3.5
   H2O + AMP -> Adenosine + Phosphate  (cytosol)
   Genes: ibu:IB211_02952c or bana:BARAN1_0251

62. 2'-Deoxyadenosine 5'-monophosphate phosphohydrolase, EC 3.1.3.5
   H2O + dAMP -> Deoxyadenosine + Phosphate  (cytosol)
   Genes: ibu:IB211_02952c or bana:BARAN1_0251

63. Deoxyadenosine Aminohydrolase, EC 3.5.4.4
   H2O + H+ + Deoxyadenosine <-> Deoxyinosine + NH3  (cytosol)
   Genes: cku:UL82_02205

64. Phosphoribosylaminoimidazole-Succinocarboxamide Synthetase, EC 6.3.2.6
   5'-Phosphoribosyl-4-carboxy-5-aminoimidazole + ATP + L-Aspartate -> ADP + Phosphate + 2 H+ + SAICAR  (cytosol)
   Genes: pra:PALO_01055 or cmv:CMUST_13035

65. Glutamine Ribosylpyrophosphate 5-Phosphate Amidotransferase, EC 2.4.2.14
   H2O + L-Glutamine + PRPP -> PPi + L-Glutamate + H+ + 5-Phosphoribosylamine  (cytosol)
   Genes: cmv:CMUST_12955

66. Phosphoribosylglycinamide Synthetase, EC 6.3.4.13
   5-Phosphoribosylamine + ATP + Glycine -> GAR + ADP + Phosphate + H+  (cytosol)
   Genes: mtw:CQW49_04980 or cvt:B843_10975

67. Adp-Ribose Pyrophosphatase, EC 3.6.1.-, 3.6.1.13, 3.6.1.21
   ADPribose + H2O -> AMP + 2 H+ + ribose-5-phosphate  (cytosol)
   Genes: mta:Moth_1504

68. 5-carboxyamino-1-(5-phospho-D-ribosyl)imidazole carboxymutase, EC 5.4.99.18
   5'-Phosphoribosyl-4-carboxy-5-aminoimidazole -> H+ + 5-phosphoribosyl-5-carboxyaminoimidazole  (cytosol)
   Genes: cmv:CMUST_03660

69. ATP:IDP phosphotransferase, EC 2.7.4.6
   ATP + IDP <-> ADP + ITP  (cytosol)
   Genes: cvt:B843_09880

70. Inosine 5'-triphosphate pyrophosphohydrolase, EC 3.6.1.-, 3.6.1.19, 3.6.1.8
   ITP + H2O -> IMP + PPi + 2 H+  (cytosol)
   Genes: cst:CLOST_0588 or cdh:CDB402_1715 or csx:CSING_04955

71. ATP:ADP phosphatransferase
   ->
   Genes: cvt:B843_09880 Closed in the default model.

72. Gdp Phosphotransferase, EC 2.7.4.6
   ATP + GDP <-> ADP + GTP  (cytosol)
   Genes: cvt:B843_09880

73. Atp:Didp Phosphotransferase, EC 2.7.4.6
   dIDP + ATP <-> dITP + ADP  (cytosol)
   Genes: cvt:B843_09880

74. 2'-Deoxyinosine-5'-triphosphate pyrophosphohydrolase, EC 3.6.1.-, 3.6.1.19
   dITP + H2O -> dIMP + PPi + 2 H+  (cytosol)
   Genes: cst:CLOST_0588 or cdh:CDB402_1715 or csx:CSING_04955

Genes: abt:ABED_0456, cun:Cul210932_2239, maqu:Maq22A_1p30470, aori:SD37_16470, saf:SULAZ_1426, cmv:CMUST_00395, pmul:DR93_1255, cvt:B843_02420, tth:TT_C1859, cpau:EHF44_10220, brc:BCCGELA001_32535, rpc:RPC_4017, cvt:B843_11820, spc:Sputcn32_3042, ipo:Ilyop_2848, xau:Xaut_1400, bbt:BBta_6984, cef:CE2641, cmv:CMUST_01010, fre:Franean1_6440, aba:Acid345_2395, bof:FQV39_14950, ter:Tery_3412, samy:DB32_004509, csh:Closa_3848, cmv:CMUST_08720, artp:E5206_06395, cmv:CMUST_08290, cdo:CDOO_07505, cmv:CMUST_02905, cmv:CMUST_08810, mmal:CKJ54_13250, mtw:CQW49_04980, cvt:B843_10975, cst:CLOST_0588, cdh:CDB402_1715, csx:CSING_04955, ckp:ckrop_0553, cmv:CMUST_05480, cmv:CMUST_01640, syf:Synpcc7942_2454, cmv:CMUST_13405, cue:CULC0102_1394, cdz:CD31A_1925, ibu:IB211_02952c, bana:BARAN1_0251, cus:CulFRC11_1208, plak:A1s21155_03550, aac:Aaci_0066, pra:PALO_01055, cmv:CMUST_13035, sgi:SGRAN_2976, cmv:CMUST_04900, cmv:CMUST_13590, cku:UL82_02205, opr:Ocepr_0685, tnr:Thena_1233, cmv:CMUST_12570, mkr:MKOR_38700, cmv:CMUST_12580, pzi:CWO85_01355, cmv:CMUST_12955, mta:Moth_1504, cvt:B843_05465, cgk:CGERO_06640, chn:A605_10090, cvt:B843_02960, cmv:CMUST_10320, cdd:CDCE8392_0751, cmv:CMUST_03660, cmv:CMUST_02850, cmv:CMUST_02840, cmv:CMUST_12950, cmv:CMUST_11450, cvt:B843_09880, rru:Rru_A0650, cku:UL82_09395

Subsystem: Purine metabolism